Pathway: Homologous recombination - Streptococcus pneumoniae gamPNI0373 (virulent serotype 1)
KEGG pathway spng03440
Organism: Streptococcus pneumoniae gamPNI0373 (virulent serotype 1) (Prokaryotes > Bacteria > Bacilli > Streptococcus)
Derived from the reference map by orthology, which does not show that the pathway is active here.
Class: Genetic Information Processing > Replication and repair

## Genes
- HMPREF1038_00633: single-stranded-DNA-specific exonuclease RecJ [K07462; EC 3.1.-.-]
- HMPREF1038_01526: single-stranded DNA-binding protein [K03111]
- HMPREF1038_01900: single-strand binding protein [K03111]
- HMPREF1038_02235: DNA replication and repair protein RecF [K03629]
- HMPREF1038_00101: DNA repair protein RecO [K03584]
- HMPREF1038_01654: recombination protein RecR [K06187]
- recA (HMPREF1038_01930): recombination protein A [K03553]
- polA (HMPREF1038_00095): DNA-directed DNA polymerase I [K02335; EC 2.7.7.7]
- ruvA (HMPREF1038_00242): holliday junction DNA helicase motor protein [K03550]
- ruvB (HMPREF1038_00315): holliday junction DNA helicase [K03551; EC 5.6.2.4]
- HMPREF1038_01677: ATP-dependent DNA helicase RecG [K03655; EC 5.6.2.4]
- HMPREF1038_00446: helicase, RecD/TraA family [K03581; EC 3.1.11.5]
- HMPREF1038_00913: DNA polymerase III, alpha subunit [K02337; EC 2.7.7.7]
- dnaE (HMPREF1038_00329): DNA-directed DNA polymerase III alpha subunit [K03763; EC 2.7.7.7]
- HMPREF1038_00002: DNA polymerase III, beta subunit [K02338; EC 2.7.7.7]
- dnaZX (HMPREF1038_00877): DNA-directed DNA polymerase III gamma and tau subunits [K02343; EC 2.7.7.7]
- holA (HMPREF1038_00775): DNA-directed DNA polymerase III delta subunit [K02340; EC 2.7.7.7]
- HMPREF1038_00955: DNA polymerase III, delta prime subunit [K02341; EC 2.7.7.7]
- dnaQ (HMPREF1038_01013): DNA-directed DNA polymerase III epsilon subunit [K02342; EC 2.7.7.7]
- priA (HMPREF1038_01716): DNA replication factor Y [K04066; EC 5.6.2.4]
